One subsystem of SRR9220387.asm1 (Gibbons-Lab/2021_microbiome_course_data), a genome-scale metabolic model of an organism or community that the file does not name: 29 reactions and 36 genes.
The model file names no subsystems; reactions are grouped by the subsystem or pathway that their identifiers have in BiGG, VMH, KEGG or MetaCyc, so a group may be only a fragment of its pathway.

reaction | equation | compartment | EC | gene rule | PMID
4-(2-Aminoethyl)-1,2-benzenediol:oxygen oxidoreductase(deaminating)(flavin-containing) | Dopamine + H2O + O2 -> 3,4-Dihydroxyphenylacetaldehyde + Hydrogen peroxide + Ammonium | periplasm | 1.4.3.21, 1.4.3.4, 1.4.9.2, 1.4.99.4 | k141_59_19 | -
Allantoinase | Allantoin + H2O -> Allantoate + H+ | cytosol | 3.5.2.5 | k141_117_11 or k141_39_37 | -
Allantoate amidinohydrolase | Allantoate + H2O + 2 H+ -> CO2 + Ammonium + S-ureidoglycine | cytosol | - | k141_117_7 | -
Ureidoglycine aminohydrolase | H2O + S-ureidoglycine -> Ammonium + (-)-Ureidoglycolate | cytosol | - | k141_117_8 | -
Ureidoglycolate hydrolase | H2O + 2 H+ + (-)-Ureidoglycolate -> CO2 + Glyoxylate + 2 Ammonium | cytosol | 3.5.1.116, 3.5.3.19 | k141_117_17 | -
ANDO1 | Anthranilate + Nicotinamide adenine dinucleotide - reduced + O2 + 2 H+ -> Catechol + CO2 + Nicotinamide adenine dinucleotide + Ammonia | cytosol | - | k141_89_262 | -
ANDO2 | Anthranilate + Nicotinamide adenine dinucleotide phosphate - reduced + O2 + 2 H+ -> Catechol + CO2 + Nicotinamide adenine dinucleotide phosphate + Ammonia | cytosol | - | k141_89_262 | -
Carbamate kinase | ATP + CO2 + Ammonium <-> ADP + Carbamoyl phosphate + 2 H+ | cytosol | 2.7.2.2 | k141_117_2 or k141_26_49 or k141_39_38 | -
Cyanate aminohydrolase | Cyanate + 3 H+ + Bicarbonate -> 2 CO2 + Ammonium | cytosol | 4.2.1.104 | k141_26_28 | -
Carboxylic acid dissociation | CO2 + H2O <-> Carbonic acid | cytosol | - | k141_26_29 | -
NADH:flavorubredoxin oxidoreductase | H+ + Nicotinamide adenine dinucleotide - reduced + 2 Nitric oxide -> H2O + Nitrous oxide + Nicotinamide adenine dinucleotide | cytosol | 1.7.1.14 | k141_37_51 and k141_37_52 | -
Nitrate reductase (Ubiquinol-8) | Nitrate [periplasm] + Ubiquinol-8 [cytosol] -> H2O [periplasm] + Nitrite [periplasm] + Ubiquinone-8 [cytosol] | several | - | (k141_147_152 and k141_147_153 and k141_147_156) or (k141_147_152 and k141_147_153 and k141_147_154 and k141_147_155 and k141_147_156) | -
Nitrite Reductase (Ubiquinole-8, periplasm) | 2 H+ [periplasm] + Nitrite [periplasm] + 3 Ubiquinol-8 [cytosol] -> 2 H2O [periplasm] + Ammonium [periplasm] + 3 Ubiquinone-8 [cytosol] | several | - | (k141_148_65 and k141_148_66 and k141_148_68) or (k141_148_65 and k141_148_66 and k141_148_67 and k141_148_68) | -
Nitrite Reductase (Menaquinole-8, periplasm) | 2 H+ [periplasm] + 3 Menaquinol 8 [cytosol] + Nitrite [periplasm] -> 2 H2O [periplasm] + 3 Menaquinone 8 [cytosol] + Ammonium [periplasm] | several | - | (k141_148_65 and k141_148_66 and k141_148_68) or (k141_148_65 and k141_148_66 and k141_148_67 and k141_148_68) | -
Nitrate reductase (Menaquinol-8) (periplasm) | Menaquinol 8 [cytosol] + Nitrate [periplasm] -> H2O [periplasm] + Menaquinone 8 [cytosol] + Nitrite [periplasm] | several | 1.7.99.4 | (k141_147_152 and k141_147_153 and k141_147_156) or (k141_147_152 and k141_147_153 and k141_147_156 and k141_147_157) | -
Nitric oxide dioxygenase | Nicotinamide adenine dinucleotide - reduced + 2 Nitric oxide + 2 O2 -> H+ + Nicotinamide adenine dinucleotide + 2 Nitrate | cytosol | 1.14.12.17 | k141_146_11 | -
Ferredoxin-nitrate reductase | 2 Reduced ferredoxin + 2 H+ + Nitrate -> 2 Oxidized ferredoxin + H2O + Nitrite | cytosol | 1.7.7.2 | k141_17_20 | -
Nitrite Reductase (NADPH) | 5 H+ + 3 Nicotinamide adenine dinucleotide phosphate - reduced + Nitrite -> 2 H2O + 3 Nicotinamide adenine dinucleotide phosphate + Ammonium | cytosol | 1.7.1.4 | k141_165_28 | -
Nitrite reductase (NADH) | 4 H+ + 3 Nicotinamide adenine dinucleotide - reduced + Nitrite -> H2O + 3 Nicotinamide adenine dinucleotide + Ammonium hydroxide | cytosol | - | k141_165_28 | -
Nitrite reductase (NADPH) | 4 H+ + 3 Nicotinamide adenine dinucleotide phosphate - reduced + Nitrite -> H2O + 3 Nicotinamide adenine dinucleotide phosphate + Ammonium hydroxide | cytosol | 1.7.1.4 | k141_165_28 | -
Nitrate reductase (NADH) | H+ + Nicotinamide adenine dinucleotide - reduced + Nitrate -> H2O + Nicotinamide adenine dinucleotide + Nitrite | cytosol | 1.7.1.1, 1.7.1.2 | k141_37_108 or k141_48_128 | -
Nitrate reductase (Cytochrome c) periplasmic | 2 Ferrocytochrome C [cytosol] + 4 H+ [cytosol] + Nitrate [cytosol] -> 2 Ferricytochrome c [cytosol] + H2O [cytosol] + 2 H+ [periplasm] + Nitrite [cytosol] | several | - | (k141_164_48 and k141_164_49) or (k141_164_48 and k141_164_49 and k141_164_51) | -
Nitric oxide dioxygenase | Nicotinamide adenine dinucleotide phosphate - reduced + 2 Nitric oxide + 2 O2 -> H+ + Nicotinamide adenine dinucleotide phosphate + 2 Nitrate | cytosol | 1.14.12.17 | k141_146_11 | -
Phenethylamine oxidase | H2O + O2 + Phenethylamine -> Hydrogen peroxide + Ammonium + Phenylacetaldehyde | periplasm | 1.4.3.21, 1.4.3.22, 1.4.3.4, 1.4.3.6 | k141_59_19 | -
Tyramine:oxygen oxidoreductase(deaminating)(flavin-containing) (periplasm) | H2O + O2 + Tyramine -> 4-Hydroxyphenylacetaldehyde + Hydrogen peroxide + Ammonium | periplasm | 1.4.3.21, 1.4.3.22, 1.4.3.4, 1.4.9.2, 1.4.99.4 | k141_59_19 | -
Urea carboxylase | ATP + Bicarbonate + Urea <-> ADP + Allophanate + H+ + Phosphate | cytosol | 6.3.4.6 | k141_45_42 | -
Allophanate hydrolase | Allophanate + H2O + 3 H+ -> 2 CO2 + 2 Ammonium | cytosol | 3.5.1.54 | k141_45_42 or k141_45_43 or (k141_45_42 and k141_45_43) | -
Glutamate dehydrogenase (NAD) | L-Glutamate + H2O + Nicotinamide adenine dinucleotide <-> 2-Oxoglutarate + 2 H+ + Nicotinamide adenine dinucleotide - reduced + Ammonia | cytosol | 1.4.1.2, 1.4.1.3, 1.4.1.4 | k141_4_138 | -
L-glutamate ferredoxin oxidoreductase | 2-Oxoglutarate + 2 Reduced ferredoxin + L-Glutamine + 2 H+ -> 2 Oxidized ferredoxin + 2 L-Glutamate | cytosol | 1.4.7.1 | k141_152_238 | -

Genes: k141_59_19, k141_117_7, k141_117_11, k141_39_37, k141_45_42, k141_45_43, k141_89_262, k141_117_2, k141_26_49, k141_39_38, k141_26_28, k141_4_138, k141_152_238, k141_26_29, k141_17_20, k141_37_51, k141_37_52, k141_37_108, k141_48_128, k141_147_152, k141_147_153, k141_147_156, k141_147_154, k141_147_155, k141_147_157, k141_164_48, k141_164_49, k141_164_51, k141_146_11, k141_165_28, k141_148_65, k141_148_66, k141_148_68, k141_148_67, k141_117_8, k141_117_17

Subsystem: Nitrogen metabolism